brassinolide biosynthesis II in Stanieria cyanosphaera
Subsystem of Stanieria-Cyanosphaera (paromita98/RECONSTRUCTION-OF-GENOME-SCALE-METABOLIC-MODEL), a genome-scale metabolic model of Stanieria cyanosphaera. It holds 4 reactions.

reaction | equation | compartment | EC | gene rule | PMID
rxn41954_c0: 3beta-hydroxycholanate 3-dehydrogenase (NAD+) forming isoLCA | NAD + Isolithocholate ⇌ H+ + NADH + 3-Oxo-5beta-cholanate | cytosol | 1.1.1.391 | - | -
rxn42689_c0: 3beta-hydroxycholanate 3-dehydrogenase (NADP+) forming isoLCA | NADP + Isolithocholate ⇌ H+ + NADPH + 3-Oxo-5beta-cholanate | cytosol | 1.1.1.393 | - | -
rxn42927_c0: 3beta-hydroxycholanate 3-dehydrogenase (NAD+) forming isoDCA | NAD + 3beta,12alpha-dihydroxy-5beta-cholan-24-oate ⇌ H+ + NADH + (5beta,12alpha)-12-hydroxy-3-oxocholan-24-oate | cytosol | - | - | -
rxn48035_c0: 3beta-hydroxycholanate 3-dehydrogenase (NADP+) forming isoDCA | NADP + 3beta,12alpha-dihydroxy-5beta-cholan-24-oate ⇌ H+ + NADPH + (5beta,12alpha)-12-hydroxy-3-oxocholan-24-oate | cytosol | 1.1.1.393 | - | -